Biosynthesis of nucleotide sugars - Methanosarcina sp. WH1
KEGG pathway mef01250
Organism: Methanosarcina sp. WH1 (Prokaryotes > Archaea > Methanobacteriota > Methanosarcina)
The steps and any description are KEGG's general ones. This genome's genes are matched to them by orthology.
Class: Pathway map

## UDP-GlcNAc biosynthesis, prokaryotes, Fru-6P => UDP-GlcNAc (module M00909, complete in this genome)
(1) D-Fructose 6-phosphate => D-Glucosamine 6-phosphate. L-Glutamine + D-Fructose 6-phosphate <=> L-Glutamate + D-Glucosamine 6-phosphate (R00768, EC 2.6.1.16). Catalysed by glutamine---fructose-6-phosphate transaminase (isomerizing): MSWH1_2132.
(2) D-Glucosamine 6-phosphate => alpha-D-Glucosamine 1-phosphate. alpha-D-Glucosamine 1-phosphate <=> D-Glucosamine 6-phosphate (R02060, EC 5.4.2.10). Catalysed by phosphoglucosamine mutase: MSWH1_2136.
(3) alpha-D-Glucosamine 1-phosphate => N-Acetyl-alpha-D-glucosamine 1-phosphate. Acetyl-CoA + alpha-D-Glucosamine 1-phosphate <=> CoA + N-Acetyl-alpha-D-glucosamine 1-phosphate (R05332, EC 2.3.1.157). Catalysed by UDP-N-acetylglucosamine diphosphorylase / glucose-1-phosphate thymidylyltransferase / UDP-N-acetylgalactosamine diphosphorylase / glucosamine-1-phosphate N-acetyltransferase / galactosamine-1-phosphate N-acetyltransferase: MSWH1_2137.
(4) N-Acetyl-alpha-D-glucosamine 1-phosphate => UDP-N-acetyl-alpha-D-glucosamine. UTP + N-Acetyl-alpha-D-glucosamine 1-phosphate <=> Diphosphate + UDP-N-acetyl-alpha-D-glucosamine (R00416, EC 2.7.7.23). Catalysed by UDP-N-acetylglucosamine diphosphorylase / glucose-1-phosphate thymidylyltransferase / UDP-N-acetylgalactosamine diphosphorylase / glucosamine-1-phosphate N-acetyltransferase / galactosamine-1-phosphate N-acetyltransferase: MSWH1_2137.

## GDP-Man biosynthesis, Fru-6P => GDP-Man (module M01000, complete in this genome)
(1) D-Fructose 6-phosphate <=> D-Mannose 6-phosphate. D-Mannose 6-phosphate <=> D-Fructose 6-phosphate (R00772, EC 5.3.1.8). Catalysed by mannose-1-phosphate guanylyltransferase / mannose-6-phosphate isomerase: MSWH1_0818.
(2) D-Mannose 6-phosphate <=> D-Mannose 1-phosphate (R01818, EC 5.4.2.8). Catalysed by phosphomannomutase / phosphoglucomutase: MSWH1_0168.
(3) D-Mannose 1-phosphate => GDP-mannose. GTP + D-Mannose 1-phosphate <=> Diphosphate + GDP-mannose (R00885, EC 2.7.7.13). Catalysed by mannose-1-phosphate guanylyltransferase: MSWH1_0930; mannose-1-phosphate guanylyltransferase / mannose-6-phosphate isomerase: MSWH1_0818.

## UDP-ManNAcA biosynthesis, UDP-GlcNAc => UDP-ManNAcA (module M01014, complete in this genome)
(1) UDP-N-acetyl-alpha-D-glucosamine <=> UDP-N-acetyl-D-mannosamine (R00420, EC 5.1.3.14). Catalysed by UDP-N-acetylglucosamine 2-epimerase (non-hydrolysing): MSWH1_2997.
(2) UDP-N-acetyl-D-mannosamine => UDP-N-acetyl-D-mannosaminouronate. UDP-N-acetyl-D-mannosamine + 2 NAD+ + H2O <=> UDP-N-acetyl-D-mannosaminouronate + 2 NADH + 2 H+ (R03317, EC 1.1.1.336). Catalysed by UDP-N-acetyl-D-mannosaminuronic acid dehydrogenase: MSWH1_2953.

## dTDP-L-Rha biosynthesis, Glc-1P => dTDP-L-Rha (module M00793, partly present)
(1) D-Glucose 1-phosphate => dTDP-glucose. dTTP + D-Glucose 1-phosphate <=> Diphosphate + dTDP-glucose (R02328, EC 2.7.7.24). Catalysed by glucose-1-phosphate thymidylyltransferase: MSWH1_2131, MSWH1_2999; UDP-N-acetylglucosamine diphosphorylase / glucose-1-phosphate thymidylyltransferase / UDP-N-acetylgalactosamine diphosphorylase / glucosamine-1-phosphate N-acetyltransferase / galactosamine-1-phosphate N-acetyltransferase: MSWH1_2137.
(2) dTDP-glucose => dTDP-4-oxo-6-deoxy-D-glucose. dTDP-glucose <=> dTDP-4-oxo-6-deoxy-D-glucose + H2O (R06513, EC 4.2.1.46). Catalysed by dTDP-glucose 4,6-dehydratase: MSWH1_3000.
(3) dTDP-4-oxo-6-deoxy-D-glucose => dTDP-4-dehydro-beta-L-rhamnose. Reaction R06514. No gene is listed for this step.
(4) dTDP-4-dehydro-beta-L-rhamnose => dTDP-L-rhamnose. dTDP-L-rhamnose + NADP+ <=> dTDP-4-dehydro-beta-L-rhamnose + NADPH + H+ (R02777, EC 1.1.1.133). Catalysed by dTDP-4-dehydrorhamnose reductase: MSWH1_3013.

## UDP-GalNAc biosynthesis, Fru-6P => UDP-GalNAc (module M01002, partly present)
(1) D-Fructose 6-phosphate => D-Glucosamine 6-phosphate. Reaction R00768 (MSWH1_2132), as in step 1 of module M00909.
(2) D-Glucosamine 6-phosphate <=> D-Galactosamine 6-phosphate. Reaction R12220. No gene is listed for this step.
(3) D-Galactosamine 6-phosphate => alpha-D-Galactosamine 1-phosphate. Reaction R12221. No gene is listed for this step.
(4) alpha-D-Galactosamine 1-phosphate => N-Acetyl-alpha-D-galactosamine 1-phosphate. Acetyl-CoA + alpha-D-Galactosamine 1-phosphate <=> CoA + N-Acetyl-alpha-D-galactosamine 1-phosphate (R12242, EC 2.3.1.276). Catalysed by UDP-N-acetylglucosamine diphosphorylase / glucose-1-phosphate thymidylyltransferase / UDP-N-acetylgalactosamine diphosphorylase / glucosamine-1-phosphate N-acetyltransferase / galactosamine-1-phosphate N-acetyltransferase: MSWH1_2137.
(5) N-Acetyl-alpha-D-galactosamine 1-phosphate => UDP-N-acetyl-D-galactosamine. UTP + N-Acetyl-alpha-D-galactosamine 1-phosphate <=> Diphosphate + UDP-N-acetyl-D-galactosamine (R10183, EC 2.7.7.83). Catalysed by UDP-N-acetylglucosamine diphosphorylase / glucose-1-phosphate thymidylyltransferase / UDP-N-acetylgalactosamine diphosphorylase / glucosamine-1-phosphate N-acetyltransferase / galactosamine-1-phosphate N-acetyltransferase: MSWH1_2137.

## UDP-Glc biosynthesis, Glc => UDP-Glc (module M00549, partly present)
(1) alpha-D-Glucose => alpha-D-Glucose 6-phosphate. Reaction R01786 or R02189. No gene is listed for this step.
(2) alpha-D-Glucose 6-phosphate => D-Glucose 1-phosphate. D-Glucose 1-phosphate <=> alpha-D-Glucose 6-phosphate (R00959, EC 5.4.2.2). Catalysed by phosphomannomutase / phosphoglucomutase: MSWH1_0168.
(3) D-Glucose 1-phosphate => UDP-glucose. UTP + D-Glucose 1-phosphate <=> Diphosphate + UDP-glucose (R00289, EC 2.7.7.9). Catalysed by UTP--glucose-1-phosphate uridylyltransferase: MSWH1_2968.

## Further reactions
- UDP-2,3-diacetamido-2,3-dideoxy-alpha-D-glucuronate <=> UDP-2,3-diacetamido-2,3-dideoxy-alpha-D-mannuronate (R09600, EC 5.1.3.23). Catalysed by UDP-GlcNAc3NAcA epimerase: MSWH1_0729.
- GDP-mannose => GDP-4-dehydro-6-deoxy-D-mannose. GDP-mannose <=> GDP-4-dehydro-6-deoxy-D-mannose + H2O (R00888, EC 4.2.1.47). Catalysed by GDPmannose 4,6-dehydratase: MSWH1_2213, MSWH1_2214.
- UDP-2-acetamido-2,6-dideoxy-beta-L-talose <=> UDP-N-acetyl-beta-L-fucosamine (R10676, EC 5.1.3.28). Catalysed by UDP-N-acetyl-L-fucosamine synthase: MSWH1_3012.
- UDP-glucose => UDP-glucuronate. UDP-glucose + H2O + 2 NAD+ <=> UDP-glucuronate + 2 NADH + 2 H+ (R00286, EC 1.1.1.22). Catalysed by UDPglucose 6-dehydrogenase: MSWH1_2969.
- alpha-D-Galactose 1-phosphate => UDP-alpha-D-galactose. UDP-glucose + alpha-D-Galactose 1-phosphate <=> D-Glucose 1-phosphate + UDP-alpha-D-galactose (R00955, EC 2.7.7.12). Catalysed by UDPglucose--hexose-1-phosphate uridylyltransferase: MSWH1_2414.
- UDP-glucose <=> UDP-alpha-D-galactose (R00291, EC 5.1.3.2). Catalysed by UDP-glucose 4-epimerase: MSWH1_2967, MSWH1_3022.
- D-Fructose => D-Fructose 6-phosphate. ATP + D-Fructose <=> ADP + D-Fructose 6-phosphate (R00760, EC 2.7.1.4). Catalysed by fructokinase: MSWH1_1641.

## Modules complete in this genome
- UDP-GlcNAc biosynthesis, prokaryotes, Fru-6P => UDP-GlcNAc (M00909)
- UDP-ManNAcA biosynthesis, UDP-GlcNAc => UDP-ManNAcA (M01014)
- GDP-Man biosynthesis, Fru-6P => GDP-Man (M01000)
